# Microbial metabolism in diverse environments - Campylobacter iguaniorum
KEGG pathway caj01120
Organism: Campylobacter iguaniorum (Prokaryotes > Bacteria > Campylobacterota > Campylobacter)
The steps and any description are KEGG's general ones. This genome's genes are matched to them by orthology.
Class: Pathway map

Pentose phosphate pathway, non-oxidative phase, fructose-6P => ribose-5P (module M00007, complete in this genome)
(1) D-Fructose 6-phosphate + D-Glyceraldehyde 3-phosphate <=> D-Erythrose 4-phosphate + D-Xylulose 5-phosphate (R01067, EC 2.2.1.1). Catalysed by transketolase: tkt (CIG1485E_0116).
(2) D-Erythrose 4-phosphate + D-Fructose 6-phosphate <=> Sedoheptulose 7-phosphate + D-Glyceraldehyde 3-phosphate. Sedoheptulose 7-phosphate + D-Glyceraldehyde 3-phosphate <=> D-Erythrose 4-phosphate + D-Fructose 6-phosphate (R08575, EC 2.2.1.2). Catalysed by transaldolase: tal (CIG1485E_0348).
(3) Sedoheptulose 7-phosphate + D-Glyceraldehyde 3-phosphate <=> D-Ribose 5-phosphate + D-Xylulose 5-phosphate (R01641, EC 2.2.1.1). Catalysed by transketolase: tkt.
(4) D-Xylulose 5-phosphate <=> D-Ribulose 5-phosphate. D-Ribulose 5-phosphate <=> D-Xylulose 5-phosphate (R01529, EC 5.1.3.1). Catalysed by ribulose-phosphate 3-epimerase: rpe (CIG1485E_0869).
(5) D-Ribulose 5-phosphate <=> D-Ribose 5-phosphate. D-Ribose 5-phosphate <=> D-Ribulose 5-phosphate (R01056, EC 5.3.1.6). Catalysed by ribose 5-phosphate isomerase B: rpiB (CIG1485E_1213).

Phosphate acetyltransferase-acetate kinase pathway, acetyl-CoA => acetate (module M00579, complete in this genome)
(1) Acetyl-CoA <=> Acetyl phosphate. Acetyl-CoA + Orthophosphate <=> CoA + Acetyl phosphate (R00230, EC 2.3.1.8). Catalysed by phosphate acetyltransferase: pta (CIG1485E_1061).
(2) Acetyl phosphate <=> Acetate. ATP + Acetate <=> ADP + Acetyl phosphate (R00315, EC 2.7.2.1). Catalysed by acetate kinase: ackA (CIG1485E_1062).

Reductive pentose phosphate cycle (Calvin cycle) (module M00165, partly present)
(1) CO2 + D-Ribulose 1,5-bisphosphate <=> 3-Phospho-D-glycerate. Reaction R00024. No gene is listed for this step.
(2) 3-Phospho-D-glycerate <=> 3-Phospho-D-glyceroyl phosphate. ATP + 3-Phospho-D-glycerate <=> ADP + 3-Phospho-D-glyceroyl phosphate (R01512, EC 2.7.2.3). Catalysed by phosphoglycerate kinase: pgk (CIG1485E_1425).
(3) 3-Phospho-D-glyceroyl phosphate <=> D-Glyceraldehyde 3-phosphate. D-Glyceraldehyde 3-phosphate + Orthophosphate + NAD+ <=> 3-Phospho-D-glyceroyl phosphate + NADH + H+ (R01061, EC 1.2.1.12). Catalysed by glyceraldehyde 3-phosphate dehydrogenase (phosphorylating): gapA (CIG1485E_1426).
(4) D-Glyceraldehyde 3-phosphate <=> Glycerone phosphate (R01015, EC 5.3.1.1). Catalysed by triosephosphate isomerase (TIM): tpiA (CIG1485E_1424).
(5) D-Glyceraldehyde 3-phosphate + Glycerone phosphate <=> D-Fructose 1,6-bisphosphate. D-Fructose 1,6-bisphosphate <=> Glycerone phosphate + D-Glyceraldehyde 3-phosphate (R01068, EC 4.1.2.13). Catalysed by fructose-bisphosphate aldolase, class II: fbaA (CIG1485E_0658).
(6) D-Fructose 1,6-bisphosphate <=> D-Fructose 6-phosphate. D-Fructose 1,6-bisphosphate + H2O <=> D-Fructose 6-phosphate + Orthophosphate (R00762, EC 3.1.3.11). Catalysed by fructose-1,6-bisphosphatase I: fbp (CIG1485E_1081).
(7) D-Fructose 6-phosphate + D-Glyceraldehyde 3-phosphate <=> D-Erythrose 4-phosphate + D-Xylulose 5-phosphate. Reaction R01067 (tkt), as in step 1 of module M00007.
(8) D-Erythrose 4-phosphate + Glycerone phosphate <=> Sedoheptulose 1,7-bisphosphate. Sedoheptulose 1,7-bisphosphate <=> Glycerone phosphate + D-Erythrose 4-phosphate (R01829, EC 4.1.2.13). Catalysed by fructose-bisphosphate aldolase, class II: fbaA.
(9) From the product of step 7: D-Erythrose 4-phosphate + D-Fructose 6-phosphate <=> Sedoheptulose 7-phosphate + D-Glyceraldehyde 3-phosphate. Reaction R08575 (tal), as in step 2 of module M00007.
(10) From the product of step 8: Sedoheptulose 1,7-bisphosphate <=> Sedoheptulose 7-phosphate. Reaction R01845. No gene is listed for this step.
(11) Sedoheptulose 7-phosphate + D-Glyceraldehyde 3-phosphate <=> D-Ribose 5-phosphate + D-Xylulose 5-phosphate. Reaction R01641 (tkt), as in step 3 of module M00007.
(12) D-Ribose 5-phosphate <=> D-Ribulose 5-phosphate. Reaction R01056 (rpiB), as in step 5 of module M00007.
(13) From the product of step 11: D-Xylulose 5-phosphate <=> D-Ribulose 5-phosphate. Reaction R01529 (rpe), as in step 4 of module M00007.
(14) D-Ribulose 5-phosphate <=> D-Ribulose 1,5-bisphosphate. Reaction R01523. No gene is listed for this step.

Reductive citrate cycle (Arnon-Buchanan cycle) (module M00173, partly present)
(1) Acetyl-CoA <=> Pyruvate. 2 Reduced ferredoxin + Acetyl-CoA + CO2 + 2 H+ <=> 2 Oxidized ferredoxin + Pyruvate + CoA (R01196, EC 1.2.7.1, 1.2.7.11). Catalysed by 2-oxoglutarate/2-oxoacid ferredoxin oxidoreductase subunit alpha: oorA (CIG1485E_0881); 2-oxoglutarate/2-oxoacid ferredoxin oxidoreductase subunit beta: oorB (CIG1485E_0880); pyruvate-ferredoxin/flavodoxin oxidoreductase: por (CIG1485E_0451). Alternatively: Pyruvate + CoA + Oxidized flavodoxin <=> Acetyl-CoA + CO2 + Reduced flavodoxin (R10866, EC 1.2.8.1). Catalysed by pyruvate-ferredoxin/flavodoxin oxidoreductase: por.
(2) Pyruvate <=> Phosphoenolpyruvate. Reaction R00199 or R00206. No gene is listed for this step.
(3) Phosphoenolpyruvate <=> Oxaloacetate. Reaction R00345. No gene is listed for this step.
Alternative to steps 2-3: Pyruvate <=> Oxaloacetate. ATP + Pyruvate + HCO3- <=> ADP + Orthophosphate + Oxaloacetate (R00344, EC 6.4.1.1). Catalysed by pyruvate carboxylase subunit A: pycA (CIG1485E_0963); pyruvate carboxylase subunit B: pycB (CIG1485E_1317).
(4) Oxaloacetate <=> (S)-Malate. (S)-Malate + NAD+ <=> Oxaloacetate + NADH + H+ (R00342, EC 1.1.1.37). Catalysed by malate dehydrogenase: mdh (CIG1485E_0883).
(5) (S)-Malate <=> Fumarate. (S)-Malate <=> Fumarate + H2O (R01082, EC 4.2.1.2). Catalysed by fumarate hydratase, class II: fumC (CIG1485E_1016).
(6) Fumarate <=> Succinate. Quinone + Succinate <=> Hydroquinone + Fumarate (R02164, EC 1.3.5.1). Catalysed by succinate dehydrogenase flavoprotein subunit: frdA (CIG1485E_0523); succinate dehydrogenase iron-sulfur subunit: frdB (CIG1485E_0522); succinate dehydrogenase subunit C: frdC (CIG1485E_0524).
(7) Succinate <=> Succinyl-CoA. Reaction R00405. No gene is listed for this step.
(8) Succinyl-CoA <=> 2-Oxoglutarate. 2 Reduced ferredoxin + Succinyl-CoA + CO2 + 2 H+ <=> 2 Oxidized ferredoxin + 2-Oxoglutarate + CoA (R01197, EC 1.2.7.11, 1.2.7.3). Catalysed by 2-oxoglutarate/2-oxoacid ferredoxin oxidoreductase subunit alpha: oorA; 2-oxoglutarate/2-oxoacid ferredoxin oxidoreductase subunit beta: oorB; 2-oxoglutarate ferredoxin oxidoreductase subunit delta: oorD (CIG1485E_0882); 2-oxoglutarate ferredoxin oxidoreductase subunit gamma: oorC (CIG1485E_0879).
(9) 2-Oxoglutarate <=> Isocitrate. Isocitrate + NADP+ <=> 2-Oxoglutarate + CO2 + NADPH + H+ (R00267, EC 1.1.1.42). Catalysed by isocitrate dehydrogenase: icd (CIG1485E_0884).
(10) Isocitrate <=> cis-Aconitate. Isocitrate <=> cis-Aconitate + H2O (R01900, EC 4.2.1.3). Catalysed by aconitate hydratase 2 / 2-methylisocitrate dehydratase: acnB (CIG1485E_0902).
(11) cis-Aconitate <=> Citrate. Citrate <=> cis-Aconitate + H2O (R01325, EC 4.2.1.3). Catalysed by aconitate hydratase 2 / 2-methylisocitrate dehydratase: acnB.
(12) Citrate <=> (3S)-Citryl-CoA. Reaction R01322. No gene is listed for this step.
(13) (3S)-Citryl-CoA <=> Oxaloacetate + Acetyl-CoA. Reaction R00354. No gene is listed for this step.

Pentose phosphate pathway (Pentose phosphate cycle) (module M00004, partly present)
(1) beta-D-Glucose 6-phosphate <=> D-Glucono-1,5-lactone 6-phosphate. Reaction R02736 or R10907. No gene is listed for this step.
(2) D-Glucono-1,5-lactone 6-phosphate <=> 6-Phospho-D-gluconate. Reaction R02035. No gene is listed for this step.
(3) 6-Phospho-D-gluconate <=> D-Ribulose 5-phosphate. Reaction R01528 or R10221. No gene is listed for this step.
(4) D-Ribulose 5-phosphate <=> D-Xylulose 5-phosphate. Reaction R01529 (rpe), as in step 4 of module M00007.
(5) From the product of step 3: D-Ribulose 5-phosphate <=> D-Ribose 5-phosphate. Reaction R01056 (rpiB), as in step 5 of module M00007.
(6) D-Ribose 5-phosphate + D-Xylulose 5-phosphate <=> Sedoheptulose 7-phosphate + D-Glyceraldehyde 3-phosphate. Reaction R01641 (tkt), as in step 3 of module M00007.
(7) Sedoheptulose 7-phosphate + D-Glyceraldehyde 3-phosphate <=> D-Erythrose 4-phosphate + D-Fructose 6-phosphate. Reaction R08575 (tal), as in step 2 of module M00007.
(8) D-Erythrose 4-phosphate + D-Xylulose 5-phosphate <=> D-Fructose 6-phosphate + D-Glyceraldehyde 3-phosphate. Reaction R01067 (tkt), as in step 1 of module M00007.
(9) D-Fructose 6-phosphate <=> alpha-D-Glucose 6-phosphate. alpha-D-Glucose 6-phosphate <=> D-Fructose 6-phosphate (R13199, EC 5.3.1.9). Catalysed by glucose-6-phosphate isomerase: pgi (CIG1485E_0489).
(10) alpha-D-Glucose 6-phosphate <=> beta-D-Glucose 6-phosphate (R02739, EC 5.3.1.9). Catalysed by glucose-6-phosphate isomerase: pgi.

Further reactions
Acetyl-CoA <=> Malonyl-CoA. ATP + Acetyl-CoA + HCO3- <=> ADP + Orthophosphate + Malonyl-CoA (R00742, EC 6.4.1.2). Catalysed by acetyl-CoA carboxylase, biotin carboxylase subunit: accC (CIG1485E_1514); acetyl-CoA carboxylase carboxyl transferase subunit alpha: accA (CIG1485E_1375); acetyl-CoA carboxylase carboxyl transferase subunit beta: accD (CIG1485E_0265); acetyl-CoA carboxylase biotin carboxyl carrier protein: accB (CIG1485E_1515).
2-Hydroxymuconate <=> gamma-Oxalocrotonate (R03966, EC 5.3.2.6). Catalysed by 4-oxalocrotonate tautomerase: CIG1485E_0319, CIG1485E_0394.
2-Hydroxy-5-methyl-cis,cis-muconate <=> 2-Oxo-5-methyl-cis-muconate (R05389, EC 5.3.2.6). Catalysed by 4-oxalocrotonate tautomerase: CIG1485E_0319, CIG1485E_0394.
Oxaloacetate + Acetyl-CoA <=> Citrate. Citrate + CoA <=> Acetyl-CoA + H2O + Oxaloacetate (R00351, EC 2.3.3.1). Catalysed by citrate synthase: gltA (CIG1485E_0192).
Isocitrate <=> Oxalosuccinate. Isocitrate + NADP+ <=> Oxalosuccinate + NADPH + H+ (R01899, EC 1.1.1.42). Catalysed by isocitrate dehydrogenase: icd.
Oxalosuccinate <=> 2-Oxoglutarate. Oxalosuccinate <=> 2-Oxoglutarate + CO2 (R00268, EC 1.1.1.42). Catalysed by isocitrate dehydrogenase: icd.
2-Oxoglutarate <=> L-Glutamate. L-Glutamate + NADP+ + H2O <=> 2-Oxoglutarate + Ammonia + NADPH + H+ (R00248, EC 1.4.1.13, 1.4.1.4). Catalysed by glutamate dehydrogenase (NADP+): gdhA (CIG1485E_1506); glutamate synthase (NADPH) large chain: gltB (CIG1485E_0381); glutamate synthase (NADPH) small chain: gltD (CIG1485E_0382).
Glycine <=> L-Serine. 5,10-Methylenetetrahydrofolate + Glycine + H2O <=> Tetrahydrofolate + L-Serine (R00945, EC 2.1.2.1). Catalysed by glycine hydroxymethyltransferase: glyA (CIG1485E_1186).
2-Phospho-D-glycerate <=> Phosphoenolpyruvate. 2-Phospho-D-glycerate <=> Phosphoenolpyruvate + H2O (R00658, EC 4.2.1.11). Catalysed by enolase 1/2/3: eno (CIG1485E_0212).
10-Formyltetrahydrofolate <=> 5,10-Methenyltetrahydrofolate. 5,10-Methenyltetrahydrofolate + H2O <=> 10-Formyltetrahydrofolate + H+ (R01655, EC 3.5.4.9). Catalysed by methylenetetrahydrofolate dehydrogenase (NADP+) / methenyltetrahydrofolate cyclohydrolase: folD (CIG1485E_1215).
5,10-Methenyltetrahydrofolate <=> 5,10-Methylenetetrahydrofolate. 5,10-Methylenetetrahydrofolate + NADP+ <=> 5,10-Methenyltetrahydrofolate + NADPH (R01220, EC 1.5.1.5). Catalysed by methylenetetrahydrofolate dehydrogenase (NADP+) / methenyltetrahydrofolate cyclohydrolase: folD.
(2R)-3-Sulfolactate <=> 3-Sulfopyruvate. (2R)-3-Sulfolactate + NAD+ <=> 3-Sulfopyruvate + NADH + H+ (R07136, EC 1.1.1.37). Catalysed by malate dehydrogenase: mdh.
L-Aspartate <=> 4-Phospho-L-aspartate. ATP + L-Aspartate <=> ADP + 4-Phospho-L-aspartate (R00480, EC 2.7.2.4). Catalysed by aspartate kinase: lysC (CIG1485E_1161).
4-Phospho-L-aspartate <=> L-Aspartate 4-semialdehyde. L-Aspartate 4-semialdehyde + Orthophosphate + NADP+ <=> 4-Phospho-L-aspartate + NADPH + H+ (R02291, EC 1.2.1.11). Catalysed by aspartate-semialdehyde dehydrogenase: asd (CIG1485E_0409).
Oxaloacetate <=> Phosphoenolpyruvate. ATP + Oxaloacetate <=> ADP + Phosphoenolpyruvate + CO2 (R00341, EC 4.1.1.49). Catalysed by phosphoenolpyruvate carboxykinase (ATP): pckA (CIG1485E_1318).
(S)-Malate <=> Pyruvate + CO2. (S)-Malate + NADP+ <=> Pyruvate + CO2 + NADPH + H+ (R00216, EC 1.1.1.40). Catalysed by malate dehydrogenase (oxaloacetate-decarboxylating)(NADP+): mez (CIG1485E_1509).
Sulfate <=> Adenylyl sulfate. ATP + Sulfate <=> Diphosphate + Adenylyl sulfate (R00529, EC 2.7.7.4). Catalysed by sulfate adenylyltransferase: sat (CIG1485E_0466).
Hydroxylamine <=> Nitrite. Hydroxylamine + H2O + 4 Ferricytochrome c <=> Nitrite + 4 Ferrocytochrome c + 5 H+ (R10164, EC 1.7.2.6). Catalysed by hydroxylamine dehydrogenase: CIG1485E_1075.
Nitrite <=> Nitrate. Nitrite + Acceptor + H2O <=> Nitrate + Reduced acceptor (R00798, EC 1.7.99.-). Catalysed by nitrate reductase (cytochrome): napA (CIG1485E_1206); nitrate reductase (cytochrome), electron transfer subunit: napB (CIG1485E_1203).
(Z)-But-2-ene-1,2,3-tricarboxylate <=> (2S,3R)-3-Hydroxybutane-1,2,3-tricarboxylate. (2S,3R)-3-Hydroxybutane-1,2,3-tricarboxylate <=> (Z)-But-2-ene-1,2,3-tricarboxylate + H2O (R04425, EC 4.2.1.99). Catalysed by aconitate hydratase 2 / 2-methylisocitrate dehydratase: acnB.
(S)-Malate <=> Oxaloacetate. (S)-Malate + Quinone <=> Oxaloacetate + Hydroquinone (R00361, EC 1.1.5.4). Catalysed by malate dehydrogenase (quinone): mqo (CIG1485E_0721).
Nitrous oxide <=> Nitrogen. Nitrogen + 2 Ferricytochrome c + H2O <=> Nitrous oxide + 2 Ferrocytochrome c + 2 H+ (R02804, EC 1.7.2.4). Catalysed by nitrous-oxide reductase: nosZ (CIG1485E_0544).
Glycolate <=> Glyoxylate. Glycolate + Oxygen <=> Glyoxylate + Hydrogen peroxide (R00475, EC 1.1.3.15). Catalysed by glycolate dehydrogenase FAD-linked subunit: CIG1485E_0944; glycolate dehydrogenase iron-sulfur subunit: CIG1485E_1521.
Glycolate <=> Glyoxylate. Glycolate + Acceptor <=> Glyoxylate + Reduced acceptor (R00476, EC 1.1.99.14). Catalysed by glycolate dehydrogenase FAD-linked subunit: CIG1485E_0944; glycolate dehydrogenase iron-sulfur subunit: CIG1485E_1521.
Succinate <=> Succinyl-CoA. Succinyl-CoA + Acetate <=> Acetyl-CoA + Succinate (R10343, EC 2.8.3.18). Catalysed by succinyl-CoA:acetate CoA-transferase: CIG1485E_1011.
Pyruvate <=> Phosphoenolpyruvate. ATP + Pyruvate <=> ADP + Phosphoenolpyruvate (R00200, EC 2.7.1.40). Catalysed by pyruvate kinase: pykF (CIG1485E_0723).
L-Glutamate <=> L-Glutamine. 2 L-Glutamate + NADP+ <=> L-Glutamine + 2-Oxoglutarate + NADPH + H+ (R00114, EC 1.4.1.13). Catalysed by glutamate synthase (NADPH) large chain: gltB; glutamate synthase (NADPH) small chain: gltD.
L-Glutamate <=> L-Glutamyl-tRNA(Glu). tRNA(Glu) + L-Glutamate + ATP <=> L-Glutamyl-tRNA(Glu) + Diphosphate + AMP (R05578, EC 6.1.1.17). Catalysed by glutamyl-tRNA synthetase: gltX2 (CIG1485E_1510).
L-Glutamyl-tRNA(Glu) <=> (S)-4-Amino-5-oxopentanoate. L-Glutamyl-tRNA(Glu) + NADPH + H+ <=> (S)-4-Amino-5-oxopentanoate + tRNA(Glu) + NADP+ (R04109, EC 1.2.1.70). Catalysed by glutamyl-tRNA reductase: hemA (CIG1485E_0951).
(S)-4-Amino-5-oxopentanoate <=> 5-Aminolevulinate. 5-Aminolevulinate <=> (S)-4-Amino-5-oxopentanoate (R02272, EC 5.4.3.8). Catalysed by glutamate-1-semialdehyde 2,1-aminomutase: hemL (CIG1485E_1217).
5-Aminolevulinate <=> Porphobilinogen. 2 5-Aminolevulinate <=> Porphobilinogen + 2 H2O (R00036, EC 4.2.1.24). Catalysed by porphobilinogen synthase: hemB (CIG1485E_1527).
Porphobilinogen <=> Hydroxymethylbilane. 4 Porphobilinogen + H2O <=> Hydroxymethylbilane + 4 Ammonia (R00084, EC 2.5.1.61). Catalysed by hydroxymethylbilane synthase: hemC (CIG1485E_0948).
Hydroxymethylbilane <=> Uroporphyrinogen III. Hydroxymethylbilane <=> Uroporphyrinogen III + H2O (R03165, EC 4.2.1.75). Catalysed by uroporphyrinogen-III synthase: hemD (CIG1485E_1288).
3-Phospho-D-glycerate <=> 3-Phosphonooxypyruvate. 3-Phospho-D-glycerate + NAD+ <=> 3-Phosphonooxypyruvate + NADH + H+ (R01513, EC 1.1.1.95). Catalysed by D-3-phosphoglycerate dehydrogenase / 2-oxoglutarate reductase: serA (CIG1485E_1274).
D-Ribose 5-phosphate <=> 5-Phospho-alpha-D-ribose 1-diphosphate. ATP + D-Ribose 5-phosphate <=> AMP + 5-Phospho-alpha-D-ribose 1-diphosphate (R01049, EC 2.7.6.1). Catalysed by ribose-phosphate pyrophosphokinase: prs (CIG1485E_0392).
D-Lysine <=> 6-Amino-2-oxohexanoate. D-Lysine + 2-Oxo acid <=> 6-Amino-2-oxohexanoate + D-Amino acid (R02851, EC 2.6.1.21). Catalysed by D-alanine transaminase: CIG1485E_0615.
L-Serine <=> O-Acetyl-L-serine. L-Serine + Acetyl-CoA <=> O-Acetyl-L-serine + CoA (R00586, EC 2.3.1.30). Catalysed by serine O-acetyltransferase: cysE (CIG1485E_0844).
Hydrogen sulfide + O-Acetyl-L-serine <=> Acetate + L-Cysteine. O-Acetyl-L-serine + Hydrogen sulfide <=> L-Cysteine + Acetate (R00897, EC 2.5.1.47). Catalysed by cysteine synthase: cysK (CIG1485E_1027).
L-Serine <=> 5,10-Methylenetetrahydromethanopterin. L-Serine + 5,6,7,8-Tetrahydromethanopterin <=> 5,10-Methylenetetrahydromethanopterin + Glycine + H2O (R09099, EC 2.1.2.1). Catalysed by glycine hydroxymethyltransferase: glyA.
2-Phospho-D-glycerate <=> 3-Phospho-D-glycerate (R01518, EC 5.4.2.12). Catalysed by 2,3-bisphosphoglycerate-independent phosphoglycerate mutase: pgm (CIG1485E_1370).
alpha-D-Glucose 6-phosphate <=> beta-D-Fructose 6-phosphate (R02740, EC 5.3.1.9). Catalysed by glucose-6-phosphate isomerase: pgi.
4-Hydroxybenzoate <=> Phenol. 4-Hydroxybenzoate <=> Phenol + CO2 (R01238, EC 4.1.1.61). Catalysed by flavin prenyltransferase: ubiX (CIG1485E_1559).
Formate <=> CO2. Formate + NAD+ <=> H+ + CO2 + NADH (R00519, EC 1.17.1.9). Catalysed by formate dehydrogenase major subunit: fdhF (CIG1485E_1491); formate dehydrogenase iron-sulfur subunit: fdhG (CIG1485E_1490); formate dehydrogenase subunit gamma: fdhC (CIG1485E_0385).
L-Aspartate 4-semialdehyde <=> (2S,4S)-4-Hydroxy-2,3,4,5-tetrahydrodipicolinate. L-Aspartate 4-semialdehyde + Pyruvate <=> (2S,4S)-4-Hydroxy-2,3,4,5-tetrahydrodipicolinate + H2O (R10147, EC 4.3.3.7). Catalysed by 4-hydroxy-tetrahydrodipicolinate synthase: dapA (CIG1485E_1089).
Ammonia <=> L-Glutamine. ATP + L-Glutamate + Ammonia <=> ADP + Orthophosphate + L-Glutamine (R00253, EC 6.3.1.2). Catalysed by glutamine synthetase: glnA (CIG1485E_0727).
3'-Phosphoadenylyl sulfate <=> Adenylyl sulfate. 3'-Phosphoadenylyl sulfate + H2O <=> Adenylyl sulfate + Orthophosphate (R00508, EC 3.1.3.7). Catalysed by 3'(2'), 5'-bisphosphate nucleotidase: cysQ (CIG1485E_0193).
Thiosulfate <=> Hydrogen sulfide. Thiosulfate + Menaquinol <=> Sulfite + Hydrogen sulfide + Menaquinone (R10149, EC 1.8.5.5). Catalysed by thiosulfate reductase / polysulfide reductase chain A: CIG1485E_0644.
D-Glucose 1-phosphate <=> UDP-glucose. UTP + D-Glucose 1-phosphate <=> Diphosphate + UDP-glucose (R00289, EC 2.7.7.9). Catalysed by UTP--glucose-1-phosphate uridylyltransferase: galU (CIG1485E_0488).
O-Phospho-L-serine <=> L-Serine. O-Phospho-L-serine + H2O <=> L-Serine + Orthophosphate (R00582, EC 3.1.3.3). Catalysed by phosphoserine phosphatase: serB (CIG1485E_0347).
Ethanol <=> Acetaldehyde. Ethanol + NADP+ <=> Acetaldehyde + NADPH + H+ (R00746, EC 1.1.1.2). Catalysed by alcohol dehydrogenase (NADP+): CIG1485E_1597.
D-Fructose 1-phosphate <=> Glycerone phosphate. D-Fructose 1-phosphate <=> Glycerone phosphate + D-Glyceraldehyde (R02568, EC 4.1.2.13). Catalysed by fructose-bisphosphate aldolase, class II: fbaA.
D-Glucose 1-phosphate <=> alpha-D-Glucose 6-phosphate (R00959, EC 5.4.2.2). Catalysed by phosphomannomutase / phosphoglucomutase: CIG1485E_0512.
L-Homoserine <=> O-Phospho-L-homoserine. ATP + L-Homoserine <=> ADP + O-Phospho-L-homoserine (R01771, EC 2.7.1.39). Catalysed by homoserine kinase: thrB (CIG1485E_0375).
O-Phospho-L-homoserine <=> L-Threonine. O-Phospho-L-homoserine + H2O <=> L-Threonine + Orthophosphate (R01466, EC 4.2.3.1). Catalysed by threonine synthase: thrC (CIG1485E_1129).
L-Homoserine <=> L-Aspartate 4-semialdehyde. L-Homoserine + NAD+ <=> L-Aspartate 4-semialdehyde + NADH + H+ (R01773, EC 1.1.1.3). Catalysed by homoserine dehydrogenase: hom (CIG1485E_0305).
L-Homoserine <=> L-Aspartate 4-semialdehyde. L-Homoserine + NADP+ <=> L-Aspartate 4-semialdehyde + NADPH + H+ (R01775, EC 1.1.1.3). Catalysed by homoserine dehydrogenase: hom.
L-Homoserine <=> O-Succinyl-L-homoserine. Succinyl-CoA + L-Homoserine <=> CoA + O-Succinyl-L-homoserine (R01777, EC 2.3.1.46). Catalysed by homoserine O-acetyltransferase/O-succinyltransferase: metX (CIG1485E_0706).
Trimethylamine N-oxide <=> Trimethylamine. Trimethylamine + 2 Ferricytochrome c + H2O <=> Trimethylamine N-oxide + 2 Ferrocytochrome c + 2 H+ (R02560, EC 1.7.2.3). Catalysed by trimethylamine-N-oxide reductase (cytochrome c): CIG1485E_0015, CIG1485E_0536.
N-Succinyl-LL-2,6-diaminoheptanedioate <=> LL-2,6-Diaminoheptanedioate. N-Succinyl-LL-2,6-diaminoheptanedioate + H2O <=> Succinate + LL-2,6-Diaminoheptanedioate (R02734, EC 3.5.1.18). Catalysed by succinyl-diaminopimelate desuccinylase: dapE (CIG1485E_0720).
LL-2,6-Diaminoheptanedioate <=> meso-2,6-Diaminoheptanedioate (R02735, EC 5.1.1.7). Catalysed by diaminopimelate epimerase: dapF (CIG1485E_1649).
meso-2,6-Diaminoheptanedioate <=> L-Lysine. meso-2,6-Diaminoheptanedioate <=> L-Lysine + CO2 (R00451, EC 4.1.1.20). Catalysed by diaminopimelate decarboxylase: lysA (CIG1485E_0285).
L-Fuculose 1-phosphate <=> (S)-Lactaldehyde + Glycerone phosphate. L-Fuculose 1-phosphate <=> Glycerone phosphate + (S)-Lactaldehyde (R02262, EC 4.1.2.17). Catalysed by L-fuculose-phosphate aldolase: CIG1485E_0621.
2-Carboxy-2,5-dihydro-5-oxofuran-2-acetate <=> 2-Oxo-2,3-dihydrofuran-5-acetate. 2-Carboxy-2,5-dihydro-5-oxofuran-2-acetate <=> 2-Oxo-2,3-dihydrofuran-5-acetate + CO2 (R03470, EC 4.1.1.44). Catalysed by 4-carboxymuconolactone decarboxylase: CIG1485E_1663.
D-Allose 6-phosphate <=> D-Allulose 6-phosphate (R09030, EC 5.3.1.6). Catalysed by ribose 5-phosphate isomerase B: rpiB.
O-Phospho-L-serine <=> 3-Phosphonooxypyruvate. O-Phospho-L-serine + 2-Oxoglutarate <=> 3-Phosphonooxypyruvate + L-Glutamate (R04173, EC 2.6.1.52). Catalysed by phosphoserine aminotransferase: serC (CIG1485E_0267).
2,3,4,5-Tetrahydrodipicolinate <=> (2S,4S)-4-Hydroxy-2,3,4,5-tetrahydrodipicolinate. 2,3,4,5-Tetrahydrodipicolinate + NAD+ + H2O <=> (2S,4S)-4-Hydroxy-2,3,4,5-tetrahydrodipicolinate + NADH + H+ (R04198, EC 1.17.1.8). Catalysed by 4-hydroxy-tetrahydrodipicolinate reductase: dapB (CIG1485E_0310).
2,3,4,5-Tetrahydrodipicolinate <=> (2S,4S)-4-Hydroxy-2,3,4,5-tetrahydrodipicolinate. 2,3,4,5-Tetrahydrodipicolinate + NADP+ + H2O <=> (2S,4S)-4-Hydroxy-2,3,4,5-tetrahydrodipicolinate + NADPH + H+ (R04199, EC 1.17.1.8). Catalysed by 4-hydroxy-tetrahydrodipicolinate reductase: dapB.
2,3,4,5-Tetrahydrodipicolinate <=> N-Succinyl-2-L-amino-6-oxoheptanedioate. Succinyl-CoA + 2,3,4,5-Tetrahydrodipicolinate + H2O <=> CoA + N-Succinyl-2-L-amino-6-oxoheptanedioate (R04365, EC 2.3.1.117). Catalysed by 2,3,4,5-tetrahydropyridine-2,6-dicarboxylate N-succinyltransferase: dapD (CIG1485E_0471).
N-Succinyl-LL-2,6-diaminoheptanedioate <=> N-Succinyl-2-L-amino-6-oxoheptanedioate. N-Succinyl-LL-2,6-diaminoheptanedioate + 2-Oxoglutarate <=> N-Succinyl-2-L-amino-6-oxoheptanedioate + L-Glutamate (R04475, EC 2.6.1.17). Catalysed by acetylornithine/N-succinyldiaminopimelate aminotransferase: argD (CIG1485E_1030).
Phenylacetonitrile <=> Phenylacetic acid. Phenylacetonitrile + 2 H2O <=> Phenylacetic acid + Ammonia (R07855, EC 3.5.5.1). Catalysed by nitrilase: CIG1485E_0708.
Benzonitrile <=> Benzoate. Benzonitrile + 2 H2O <=> Benzoate + Ammonia (R05591, EC 3.5.5.1). Catalysed by nitrilase: CIG1485E_0708.

Modules complete in this genome
Pentose phosphate pathway, non-oxidative phase, fructose-6P => ribose-5P (M00007)
Phosphate acetyltransferase-acetate kinase pathway, acetyl-CoA => acetate (M00579)
